Lysine biosynthesis in Enterobacter cloacae subsp. cloacae (strain ATCC 13047 / DSM 30054 / NBRC 13535 / NCDC 279-56)
Subsystem of Path2Models BMID000000140774, a genome-scale metabolic model of Enterobacter cloacae subsp. cloacae (strain ATCC 13047 / DSM 30054 / NBRC 13535 / NCDC 279-56). It holds 15 reactions and 18 genes.
The model assigns no subsystems; reactions are grouped by the KEGG pathway of their KEGG reaction, so a group may be only a fragment of its pathway. Arrows are two-way because the pipeline did not curate directions.

reaction | equation | compartment | EC | gene rule | PMID
ATP:L-aspartate 4-phosphotransferase | ATP + L-aspartate(1-) ⇌ 4-phosphonato-L-aspartic acid(2-) + ADP | intracellular | 2.7.2.4 | ECL_00276 or ECL_00814 or ECL_05038 | -
L-Aspartate-4-semialdehyde:NADP+ oxidoreductase (phosphorylating) | H(+) + 4-phosphonato-L-aspartic acid(2-) + NADPH ⇌ L-aspartate 4-semialdehyde + NADP(+) + phosphate | intracellular | 1.2.1.11 | ECL_02168 or ECL_04795 | -
L-Homoserine:NAD+ oxidoreductase | H(+) + NADH(2-) + L-aspartate 4-semialdehyde ⇌ L-homoserine zwitterion + NAD(+) | intracellular | 1.1.1.3 | ECL_00814 or ECL_05038 | -
L-homoserine:NADP+ oxidoreductase | H(+) + L-aspartate 4-semialdehyde + NADPH ⇌ L-homoserine zwitterion + NADP(+) | intracellular | 1.1.1.3 | ECL_00814 or ECL_05038 | -
2,3,4,5-Tetrahydrodipicolinate:NADP+ oxidoreductase | H(+) + NADPH + (S)-2,3-dihydrodipicolinate ⇌ (S)-2,3,4,5-tetrahydrodipicolinate(2-) + NADP(+) | intracellular | 1.3.1.26 | ECL_00838 | -
2,3,4,5-Tetrahydrodipicolinate:NAD+ oxidoreductase | H(+) + NADH(2-) + (S)-2,3-dihydrodipicolinate ⇌ (S)-2,3,4,5-tetrahydrodipicolinate(2-) + NAD(+) | intracellular | 1.3.1.26 | ECL_00838 | -
Succinyl-CoA:2,3,4,5-tetrahydropyridine-2,6-dicarboxylate N-succinyltransferase | H2O + (S)-2,3,4,5-tetrahydrodipicolinate(2-) + succinyl-CoA(5-) ⇌ CoA + L-2-succinylamino-6-oxoheptanedioate(3-) | intracellular | 2.3.1.117 | ECL_00968 | -
N-Succinyl-L-2,6-diaminoheptanedioate:2-oxoglutarate amino-transferase | L-2-succinylamino-6-oxoheptanedioate(3-) + L-glutamate ⇌ N-(3-carboxylatopropionyl)-LL-2,6-diaminopimelate(2-) + 2-oxoglutarate | intracellular | 2.6.1.17 | ECL_04736 | -
N-Succinyl-LL-2,6-diaminoheptanedioate amidohydrolase | succinate(2-) + (2S,6S)-2,6-diaminopimelic acid dizwitterion ⇌ N-(3-carboxylatopropionyl)-LL-2,6-diaminopimelate(2-) + H2O | intracellular | 3.5.1.18 | ECL_03769 | -
L-aspartate-4-semialdehyde hydro-lyase [adding pyruvate and cyclizing; (2S,4S)-4-hydroxy-2,3,4,5-tetrahydrodipicolinate-forming] | pyruvate + L-aspartate 4-semialdehyde ⇌ H(+) + H2O + (4S)-4-hydroxy-2,3,4,5-tetrahydro-(2S)-dipicolinate | intracellular | 4.3.3.-, 4.3.3.7 | ECL_00673 or ECL_01999 or ECL_03776 or ECL_04461 | -
UDP-N-acetylmuramoyl-L-alanyl-D-glutamyl-meso-2,6-diaminoheptanedioate:D-alanyl-D-alanine ligase(ADP-forming) | H(+) + UDP-N-acetylmuramoyl-L-alanyl-D-glutamyl-6-carboxy-L-lysyl-D-alanyl-D-alanine + ADP + phosphate ⇌ UDP-N-acetylmuramoyl-L-alanyl-D-gamma-glutamyl-meso-2,6-diaminoheptanedioate(4-) + ATP + D-alanyl-D-alanine | intracellular | 6.3.2.10, 6.3.2.15 | ECL_00883 | -
UDP-N-acetylmuramoyl-L-alanyl-D-glutamate:(L)-meso-2,6-diaminoheptanedioate gamma-ligase (ADP-forming) | H(+) + UDP-N-acetylmuramoyl-L-alanyl-D-gamma-glutamyl-meso-2,6-diaminoheptanedioate(4-) + ADP + phosphate ⇌ ATP + meso-2,6-diaminopimelic acid dizwitterion + UDP-N-acetylmuramoyl-L-alanyl-D-glutamate(4-) | intracellular | 6.3.2.13 | ECL_00882 | -
LL-2,6-Diaminoheptanedioate 2-epimerase | (2S,6S)-2,6-diaminopimelic acid dizwitterion ⇌ meso-2,6-diaminopimelic acid dizwitterion | intracellular | 5.1.1.7 | ECL_04982 | -
meso-2,6-diaminoheptanedioate carboxy-lyase (L-lysine-forming) | H(+) + meso-2,6-diaminopimelic acid dizwitterion ⇌ CO(2) + L-lysinium(1+) | intracellular | 4.1.1.20 | ECL_04165 | -
2-Hydroxybutane-1,2,4-tricarboxylate hydro-lyase | H2O + but-1-ene-1,2,4-tricarboxylate ⇌ (2R)-homocitrate | intracellular | 4.2.1.114, 4.2.1.36, 4.2.1.79 | ECL_01743 | -